Reactions with no subsystem in Cyanothece sp. (strain PCC 7822) (part 1 of 5)
Subsystem of Path2Models BMID000000140471, a genome-scale metabolic model of Cyanothece sp. (strain PCC 7822). It holds 671 reactions and 604 genes.

- coenzyme M + Coenzyme B <-> CoM-S-S-CoB(4-) in the intracellular. Coenzyme B:coenzyme M:methanophenazine oxidoreductase (EC 1.8.98.1), encoded by Cyan7822_1072.
- methanophenazine + coenzyme M + coenzyme B(3-) <-> CoM-S-S-CoB(4-) + dihydromethanophenazine in the intracellular. MNXR8196_i (EC 1.8.98.1), encoded by MetaCyc_GJAC_1088_MONOMER.
- isocitrate(3-) <-> citrate in the intracellular. citrate hydroxymutase (EC 4.2.1.3), encoded by Cyan7822_0752.
- citrate <-> acetate + oxaloacetate in the intracellular. citrate oxaloacetate-lyase (forming acetate from the pro-S carboxymethyl group of citrate) (EC 4.1.3.6), encoded by Cyan7822_2117.
- H(+) + thioredoxin + trioxidosulfanidosulfate(1-) + O-acetyl-L-serine zwitterion <-> thioredoxin disulfide + acetate + L-cysteine zwitterion + HSO(3)(-) in the intracellular. O3-acetyl-L-serine:thiosulfate 2-amino-2-carboxyethyltransferase (reducing, L-cysteine-forming) (EC 2.5.1.47, 2.5.1.49, 4.2.99.8), encoded by Cyan7822_4177 or Cyan7822_5337.
- 2 H(+) + acetate + L-selenocysteine zwitterion <-> H(+) + O-acetyl-L-serine zwitterion + hydrogen selenide in the intracellular. O3-Acetyl-L-serine acetate-lyase (adding hydrogen sulfide) (EC 2.5.1.47), encoded by MetaCyc_GJAC_4221_MONOMER.
- H(+) + NADPH + glutathioselenol(1-) <-> NADP(+) + glutathione + hydrogen selenide in the intracellular. MNXR62703_i, no gene assigned.
- 2 glutathione + an oxidized glutaredoxin <-> glutathione disulfide(2-) + a reduced glutaredoxin in the intracellular. MNXR20655_i (EC 1.8.4.-), no gene assigned.
- H2O + arsenite(1-) + an oxidized glutaredoxin <-> a reduced glutaredoxin + arsenate(2-) in the intracellular. MNXR24028_i (EC 1.20.4.1), encoded by MetaCyc_GJAC_5360_MONOMER.
- 3 H(+) + selenous acid + AMP + glutathione disulfide(2-) <-> 2 H(+) + adenosine 5'-phosphoselenate + 2 glutathione in the intracellular. MNXR62674_i (EC 1.8.4.9), no gene assigned.
- hypoglycin A + glutathione <-> hypoglycin B + L-cysteinylglycine in the intracellular. MNXR23659_i (EC 2.3.2.2), encoded by MetaCyc_GJAC_2218_MONOMER or MetaCyc_GJAC_2515_MONOMER.
- glutathione + 4-hydroxynon-2-enal <-> 4-hydroxy-2-nonenal-glutathione conjugate in the intracellular. MNXR63158_i (EC 2.5.1.18), encoded by MetaCyc_GJAC_285_MONOMER or MetaCyc_GJAC_1924_MONOMER or MetaCyc_GJAC_3963_MONOMER or MetaCyc_GJAC_5137_MONOMER or MetaCyc_GJAC_5138_MONOMER or MetaCyc_GJAC_563_MONOMER or MetaCyc_GJAC_2466_MONOMER.
- glutathione + RX <-> HX + a glutathione-toxin conjugate in the intracellular. MNXR20437_i (EC 2.5.1.18), encoded by MetaCyc_GJAC_285_MONOMER or MetaCyc_GJAC_1924_MONOMER or MetaCyc_GJAC_3963_MONOMER or MetaCyc_GJAC_5137_MONOMER or MetaCyc_GJAC_5138_MONOMER or MetaCyc_GJAC_563_MONOMER or MetaCyc_GJAC_2466_MONOMER.
- H(+) + 2,4-dinitrophenyl-S-glutathione + Cl(-) <-> 1-chloro-2,4-dinitrobenzene + glutathione in the intracellular. MNXR61974_i (EC 2.5.1.18), encoded by MetaCyc_GJAC_285_MONOMER or MetaCyc_GJAC_1924_MONOMER or MetaCyc_GJAC_3963_MONOMER or MetaCyc_GJAC_5137_MONOMER or MetaCyc_GJAC_5138_MONOMER or MetaCyc_GJAC_563_MONOMER or MetaCyc_GJAC_2466_MONOMER.
- H(+) + NADPH + selenodiglutathione(2-) <-> H(+) + NADP(+) + glutathione + glutathioselenol(1-) in the intracellular. MNXR62701_i, no gene assigned.
- H2O + S-(2-hydroxyacyl)glutathione <-> glutathione + 2-hydroxy carboxylate in the intracellular. S-(2-Hydroxyacyl)glutathione hydrolase (EC 3.1.2.6), encoded by MetaCyc_GJAC_3773_MONOMER.
- a poly γ-glutamylcysteine-glycine + glycine <-> a poly γ-glutamylcysteine-glycine + glutathione in the intracellular. MNXR19409_i (EC 2.3.2.15), encoded by MetaCyc_GJAC_3676_MONOMER.
- H(+) + 2 Farnesyl diphosphate + NADPH <-> 2 diphosphate(3-) + squalene + NADP(+) in the intracellular. squalene synthase (EC 2.5.1.21), encoded by Cyan7822_0086 or MetaCyc_GJAC_89_MONOMER.
- 2 H(+) + riboflavin + NADPH <-> H(+) + reduced riboflavin + NADP(+) in the intracellular. reduced-riboflavin:NADP+ oxidoreductase (EC 1.5.1.30, 1.5.1.41), encoded by MetaCyc_GJAC_5817_MONOMER or MetaCyc_GJAC_1128_MONOMER or MetaCyc_GJAC_2457_MONOMER.
- H(+) + cobalt-precorrin-6A + NADPH <-> cobalt-precorrin-6B + NADP(+) in the intracellular. MNXR1262_i, encoded by MetaCyc_GJAC_1626_MONOMER.
- H(+) + S-adenosyl-L-homocysteine + cobalt-precorrin-7 <-> S-adenosyl-L-methionine + cobalt-precorrin-6B in the intracellular. MNXR17541_i (EC 2.1.1.-), no gene assigned.
- 2 5'-deoxyadenosine + 2 L-methionine zwitterion + a [lipoyl-carrier protein] N6-lipoyl-L-lysine <-> 2 S-adenosyl-L-methionine + a [lipoyl-carrier protein] N6-octanoyl-L-lysine + 2 hydrogen sulfide in the intracellular. MNXR63990_i (EC 2.8.1.8), encoded by MetaCyc_GJAC_4088_MONOMER or MetaCyc_GJAC_5241_MONOMER.
- a [glycine-cleavage complex H protein] N6-octanoyl-L-lysine + lipoylprotein <-> a [lipoyl-carrier protein] N6-octanoyl-L-lysine + glycine cleavage system lipoyl carrier in the intracellular. MNXR62756_i (EC 2.3.1.-), no gene assigned.
- ATP + octanoate + lipoylprotein <-> diphosphate(3-) + AMP + a [lipoyl-carrier protein] N6-octanoyl-L-lysine in the intracellular. MNXR63877_i, no gene assigned.
- an octanoyl-[acp] + lipoylprotein <-> a [lipoyl-carrier protein] N6-octanoyl-L-lysine + holo-[acyl-carrier protein] in the intracellular. MNXR63989_i (EC 2.3.1.181), encoded by MetaCyc_GJAC_1827_MONOMER.
- UDP-N-acetyl-alpha-D-glucosamine(2-) + an (3R)-3-hydroxymyristoyl-[acp] <-> UDP-3-O-[(3R)-3-hydroxytetradecanoyl]-N-acetyl-alpha-D-glucosamine + holo-[acyl-carrier protein] in the intracellular. MNXR38095_i (EC 2.3.1.129), encoded by MetaCyc_GJAC_3264_MONOMER.
- a 1,2-diacylglycerol-3-phosphate + holo-[acyl-carrier protein] <-> 1-acyl-sn-glycerol 3-phosphate + acyl-[acyl-carrier protein] in the intracellular. acyl-ACP:1-acyl-sn-glycerol-3-phosphate 2-O-acyltransferase (EC 2.3.1.51), encoded by MetaCyc_GJAC_2414_MONOMER.
- a 1,2-diacylglycerol-3-phosphate + holo-[acyl-carrier protein] <-> 1-acyl-sn-glycerol 3-phosphate + a 2,3,4-saturated fatty acyl-[acp] in the intracellular. MNXR63931_i (EC 2.3.1.51), no gene assigned.
- CO(2) + a 3-oxoacyl-[acp] + holo-[acyl-carrier protein] <-> a 2,3,4-saturated fatty acyl-[acp] + a malonyl-[acp] in the intracellular. MNXR36837_i (EC 2.3.1.41), no gene assigned.
- H(+) + NADH(2-) + a trans-2-enoyl-[acyl-carrier protein] <-> a 2,3,4-saturated fatty acyl-[acp] + NAD(+) in the intracellular. MNXR20330_i (EC 1.3.1.9), no gene assigned.
- H(+) + a trans-2-enoyl-[acyl-carrier protein] + NADPH <-> NADP(+) + a 2,3,4-saturated fatty acyl-[acp] in the intracellular. MNXR20331_i (EC 1.3.1.10), no gene assigned.
- 3 H(+) + methyl-1,4-benzoquinone + NADPH <-> methyl-1,4-benzoquinol + NADP(+) in the intracellular. MNXR24265_i (EC 1.6.5.-), encoded by MetaCyc_GJAC_1289_MONOMER or MetaCyc_GJAC_2380_MONOMER.
- H(+) + a trans-Δ3-cis-Δ5-dodecenoyl-[acp] + NADPH <-> a cis-Δ5-dodecenoyl-[acp] + NADP(+) in the intracellular. MNXR24132_i (EC 1.3.1.10), no gene assigned.
- a 3-oxo-cis-Δ7-tetradecenoyl-[acp] + CO(2) + holo-[acyl-carrier protein] <-> a cis-Δ5-dodecenoyl-[acp] + a malonyl-[acp] in the intracellular. MNXR37315_i (EC 2.3.1.41), encoded by MetaCyc_GJAC_5900_MONOMER or MetaCyc_GJAC_5916_MONOMER or MetaCyc_GJAC_1091_MONOMER or MetaCyc_GJAC_1727_MONOMER or MetaCyc_GJAC_1874_MONOMER.
- CoA + CO(2) + an acetoacetyl-[acp] <-> acetyl-CoA(4-) + a malonyl-[acp] in the intracellular. MNXR19386_i (EC 2.3.1.180), encoded by MetaCyc_GJAC_2775_MONOMER.
- a cis-Δ3-decenoyl-[acp] + a malonyl-[acp] <-> a 3-oxo-cis-Δ5-dodecenoyl-[acp] + CO(2) + holo-[acyl-carrier protein] in the intracellular. MNXR37931_i, encoded by MetaCyc_GJAC_1091_MONOMER.
- H(+) + a 3-oxo-cis-Δ5-dodecenoyl-[acp] + NADPH <-> a 3R-hydroxy cis Δ5-dodecenoyl-[acp] + NADP(+) in the intracellular. MNXR24130_i (EC 1.1.1.100), encoded by MetaCyc_GJAC_4722_MONOMER.
- a trans-Δ3-cis-Δ5-dodecenoyl-[acp] + H2O <-> a 3R-hydroxy cis Δ5-dodecenoyl-[acp] in the intracellular. MNXR24131_i (EC 4.2.1.59), encoded by MetaCyc_GJAC_4312_MONOMER.
- H2O + NADP(+) + erythronolide B <-> H(+) + 6-deoxyerythronolide B + dioxygen + NADPH in the intracellular. MNXR22425_i (EC 1.14.13.-), no gene assigned.
- 12 H(+) + 6 NADPH + propanoyl-CoA + 6 (S)-methylmalonyl-CoA <-> 7 CoA + 6 CO(2) + H2O + 6-deoxyerythronolide B + 6 NADP(+) in the intracellular. MNXR61940_i (EC 2.3.1.94), encoded by MetaCyc_GJAC_5915_MONOMER or MetaCyc_GJAC_315_MONOMER.
- CoA + pyruvate + NAD(+) <-> NADH(2-) + CO(2) + acetyl-CoA(4-) in the intracellular. pyruvate:NAD+ 2-oxidoreductase (CoA-acetylating) (EC 1.2.1.-, 1.2.1.51, 1.2.4.1, 1.8.1.4, 2.3.1.12), encoded by Cyan7822_1703 or Cyan7822_1909 or Cyan7822_2196 or Cyan7822_2730 or Cyan7822_4864 or MetaCyc_GJAC_1936_MONOMER.
- acetyl-CoA(4-) + Carboxybiotin-carboxyl-carrier protein <-> malonyl-CoA(5-) + Holo-[carboxylase] in the intracellular. Acetyl-CoA:carbon-dioxide ligase (ADP-forming) (EC 6.4.1.2), encoded by Cyan7822_2635 or Cyan7822_3259 or Cyan7822_4016 or Cyan7822_5591.
- ATP + bicarbonate + Holo-[carboxylase] <-> Carboxybiotin-carboxyl-carrier protein + ADP + phosphate in the intracellular. biotin-carboxyl-carrier-protein:carbon-dioxide ligase (ADP-forming) (EC 6.3.4.14), encoded by Cyan7822_2635 or Cyan7822_3259 or Cyan7822_4016 or Cyan7822_5591.
- CoA + a [pyruvate dehydrogenase E2 protein] N6-S-acetyldihydrolipoyl-L-lysine <-> a [pyruvate dehydrogenase E2 protein] N6-dihydrolipoyl-L-lysine + acetyl-CoA(4-) in the intracellular. MNXR24111_i (EC 2.3.1.12), no gene assigned.
- H(+) + NADH(2-) + a [pyruvate dehydrogenase E2 protein] N6-lipoyl-L-lysine <-> a [pyruvate dehydrogenase E2 protein] N6-dihydrolipoyl-L-lysine + NAD(+) in the intracellular. MNXR24110_i (EC 1.8.1.4), no gene assigned.
- H2O + prop-2-ynal + NAD(+) <-> 2 H(+) + NADH(2-) + propynoate in the intracellular. 2-Propyn-1-al:NAD+ oxidoreductase (EC 1.2.1.3), encoded by Cyan7822_1778 or Cyan7822_5005.
- CoA + 2-oxoglutarate + NAD(+) <-> NADH(2-) + CO(2) + succinyl-CoA(5-) in the intracellular. 2-Oxoglutarate dehydrogenase complex (EC 1.2.1.52, 1.2.4.2, 1.8.1.4, 2.3.1.61), encoded by Cyan7822_1909.
- 2 H(+) + 2-oxoglutarate + Enzyme N6-(lipoyl)lysine <-> CO(2) + [Dihydrolipoyllysine-residue succinyltransferase] S-succinyldihydrolipoyllysine in the intracellular. 2-oxoglutarate:[dihydrolipoyllysine-residue succinyltransferase]-lipoyllysine 2-oxidoreductase (decarboxylating, acceptor-succinylating) (EC 1.2.4.2), encoded by Cyan7822_1909.
- NAD(+) + (2R,3S)-3-isopropylmalate(2-) <-> NADH(2-) + CO(2) + 4-methyl-2-oxopentanoate in the intracellular. RXN-13158.c (EC 1.1.1.85), encoded by Cyan7822_3255 or MetaCyc_GJAC_3293_MONOMER.
- H(+) + formate <-> CO(2) + H2 in the intracellular. R09094, encoded by MetaCyc_GJAC_1315_MONOMER.
- 2 H(+) + 2-Methyl-4-amino-5-hydroxymethylpyrimidine diphosphate + (R,Z)- 2-(2-carboxy-4-methylthiazol-5(2H)-ylidene)ethyl phosphate <-> diphosphate(3-) + CO(2) + thiamine(1+) monophosphate(2-) in the intracellular. MNXR62641_i (EC 2.5.1.3), encoded by MetaCyc_GJAC_5146_MONOMER.
- 2 H(+) + 2-Methyl-4-amino-5-hydroxymethylpyrimidine diphosphate + 2-(2-carboxy-4-methylthiazol-5-yl)ethyl phosphate <-> diphosphate(3-) + CO(2) + thiamine(1+) monophosphate(2-) in the intracellular. MNXR62640_i (EC 2.5.1.3), encoded by MetaCyc_GJAC_5146_MONOMER.
- CO(2) + succinate(2-) + 2-hydroxyphytanoyl-CoA(4-) <-> 2-oxoglutarate + dioxygen + phytanoyl-CoA(4-) in the intracellular. phytanoyl-CoA, 2-oxoglutarate:oxygen oxidoreductase (2-hydroxylating) (EC 1.14.11.18), encoded by MetaCyc_GJAC_6022_MONOMER or MetaCyc_GJAC_4440_MONOMER.
- CO(2) + succinate(2-) + a 2-hydroxy-3-methyl-branched 2,3,4-saturated fatty acyl-CoA <-> 2-oxoglutarate + dioxygen + a 3-methyl-branched 2,3,4-saturated fatty acyl-CoA in the intracellular. MNXR64142_i (EC 1.14.11.-), encoded by MetaCyc_GJAC_6022_MONOMER or MetaCyc_GJAC_4440_MONOMER.
- CO(2) + succinate(2-) + peptide-3-hydroxy-L-aspartate <-> a [protein]-L-aspartate + 2-oxoglutarate + dioxygen in the intracellular. MNXR62060_i (EC 1.14.11.16), encoded by MetaCyc_GJAC_4374_MONOMER or MetaCyc_GJAC_5597_MONOMER.
- 2 H(+) + 2-oxoglutarate + dioxygen <-> 3 CO(2) + H2O + ethene in the intracellular. 2-oxoglutarate:oxygen oxidoreductase (decarboxylating, ethylene-forming) (EC 1.13.12.19), no gene assigned.
- 2 CO(2) + methanethiol + ethene <-> 4-methylthio-2-oxobutanoate + hydroxyl in the intracellular. MNXR62620_i, no gene assigned.
- H(+) + Fe(2+) + hydrogen peroxide <-> Fe(3+) + H2O + hydroxyl in the intracellular. MNXR62621_i, no gene assigned.
- H(+) + 8-oxo-dGTP <-> dGTP(3-) + hydroxyl in the intracellular. MNXR62372_i, no gene assigned.
- H(+) + 8-oxo-GTP <-> GTP + hydroxyl in the intracellular. MNXR62371_i, no gene assigned.
- H2O + dGTP(3-) + an oxidized flavodoxin <-> a reduced flavodoxin + GTP in the intracellular. MNXR24366_i, no gene assigned.
- acyl-[acyl-carrier protein] + 2 a reduced flavodoxin + 3 dioxygen <-> a pimelyl-[acp] + an n-alkanal + 2 an oxidized flavodoxin + 3 H2O + H(+) in the intracellular. RXN-13834, no gene assigned.
- H(+) + a pimelyl-[acp] + methanol <-> a pimelyl-[acp] methyl ester + H2O in the intracellular. MNXR21513_i (EC 3.1.1.85), no gene assigned.
- H(+) + an enoylpimelyl-[acp] methyl ester + NADPH <-> a pimelyl-[acp] methyl ester + NADP(+) in the intracellular. MNXR21512_i (EC 1.3.1.10), no gene assigned.
- a (1'-hydroxy-3',5'-dioxo-2'-(3''-oxobutanoyl)cyclohexyl)-3,5-dioxohexanethioate-[PKS-acp] + NADPH <-> a (1',5'-dihydroxy-3'-oxo-2'-(3''-oxobutanoyl)cyclohexyl)-3,5-dioxohexanethioate-[PKS-acp] + NADP(+) in the intracellular. MNXR24381_i (EC 1.3.1.-), encoded by MetaCyc_GJAC_52_MONOMER or MetaCyc_GJAC_1269_MONOMER or MetaCyc_GJAC_1454_MONOMER or MetaCyc_GJAC_1931_MONOMER or MetaCyc_GJAC_2318_MONOMER or MetaCyc_GJAC_2464_MONOMER or MetaCyc_GJAC_3825_MONOMER or MetaCyc_GJAC_4382_MONOMER.
- glycolaldehyde + H(+) + NADPH <-> ethylene glycol + NADP(+) in the intracellular. RXN-14023, encoded by MetaCyc_GJAC_1804_MONOMER or MetaCyc_GJAC_4365_MONOMER or MetaCyc_GJAC_4580_MONOMER or MetaCyc_GJAC_5057_MONOMER.
- H(+) + H(+) + apo-4'-lycopenoate + NADPH <-> apo-4'-lycopenal + H2O + NADP(+) in the intracellular. MNXR62516_i (EC 1.2.1.-), encoded by MetaCyc_GJAC_1804_MONOMER or MetaCyc_GJAC_4365_MONOMER or MetaCyc_GJAC_4580_MONOMER or MetaCyc_GJAC_5057_MONOMER.
- all-trans-3,4-didehydrolycopene <-> apo-4'-lycopenal in the intracellular. MNXR21848_i, encoded by MetaCyc_GJAC_5894_MONOMER or MetaCyc_GJAC_1995_MONOMER or MetaCyc_GJAC_4657_MONOMER.
- H2O + NADP(+) + 6-methoxy-2-octaprenylhydroquinone <-> H(+) + 2-methoxy-6-(all-trans-octaprenyl)phenol + dioxygen + NADPH in the intracellular. MNXR36761_i (EC 1.14.13.-), encoded by MetaCyc_GJAC_4480_MONOMER.
- 2 H(+) + 2 superoxide <-> hydrogen peroxide + dioxygen in the intracellular. superoxide:superoxide oxidoreductase (EC 1.15.1.1), encoded by MetaCyc_GJAC_2137_MONOMER.
- 2-cis,4-trans-xanthoxin + (3S,5R,6S)-5,6-epoxy-3-hydroxy-5,6-dihydro-12'-apo-β-caroten-12'-al <-> 9-cis-violaxanthin + dioxygen in the intracellular. MNXR33959_i (EC 1.13.11.51), encoded by MetaCyc_GJAC_4804_MONOMER or MetaCyc_GJAC_5054_MONOMER.
- dioxygen + 9-cis-epoxycarotenoid <-> 2-cis,4-trans-xanthoxin + 12'-apo-carotenal in the intracellular. 9-cis-epoxycarotenoid 11,12-dioxygenase (EC 1.13.11.51), encoded by MetaCyc_GJAC_4804_MONOMER or MetaCyc_GJAC_5054_MONOMER.
- H(+) + 2-hydroxy-5-carboxymuconate-6-semialdehyde <-> 3,4-dihydroxybenzoate + dioxygen in the intracellular. MNXR21085_i, no gene assigned.
- 2 Fe(2+) + 2 dioxygen <-> 2 Fe(3+) + 2 superoxide in the intracellular. MNXR22215_i, no gene assigned.
- H2O + an oxidized flavoprotein + a primary alcohol <-> a reduced flavoprotein + A + dioxygen in the intracellular. alkane,reduced-flavoprotein:oxygen oxidoreductase (RH-hydroxylating) (EC 1.14.14.1), encoded by MetaCyc_GJAC_5949_MONOMER or MetaCyc_GJAC_601_MONOMER or MetaCyc_GJAC_1000_MONOMER or MetaCyc_GJAC_3359_MONOMER or MetaCyc_GJAC_3687_MONOMER or MetaCyc_GJAC_4380_MONOMER or MetaCyc_GJAC_4381_MONOMER.
- 2 H(+) + H2O + dioxygen + 4-Imidazolone-5-propanoate <-> NH4(+) + formate + 4-oxoglutaramate in the intracellular. MNXR63351_i, no gene assigned.
- H2O + formyl-isoglutamine <-> formate + L-isoglutamine in the intracellular. MNXR22864_i, no gene assigned.
- H2O + N-formylkynurenine <-> 3 H(+) + L-kynurenine zwitterion + formate in the intracellular. MNXR37029_i (EC 3.5.1.9), encoded by MetaCyc_GJAC_1607_MONOMER.
- 3 H(+) + 5'-deoxyadenosine + formate + L-methionine zwitterion + 4-amino-2-methyl-5-phosphonatomethylpyrimidine(2-) + carbon monoxide <-> S-adenosyl-L-methionine + 5-amino-1-(5-phosphonato-D-ribosyl)imidazol-3-ium in the intracellular. MNXR57577_i (EC 4.1.99.17), encoded by MetaCyc_GJAC_3451_MONOMER.
- S-adenosyl-L-homocysteine + N7-methylguanine46 in tRNA <-> guanine46 in tRNA + S-adenosyl-L-methionine in the intracellular. MNXR24845_i (EC 2.1.1.33), encoded by MetaCyc_GJAC_1400_MONOMER.
- H(+) + S-adenosyl-L-methionine + cobalt-precorrin-3 <-> S-adenosyl-L-homocysteine + cobalt-precorrin-4 in the intracellular. MNXR37816_i (EC 2.1.1.131), encoded by MetaCyc_GJAC_4408_MONOMER or MetaCyc_GJAC_4439_MONOMER.
- S-adenosyl-L-homocysteine + cobalt-precorrin-5A <-> S-adenosyl-L-methionine + cobalt-precorrin-4 in the intracellular. MNXR37817_i (EC 2.1.1.133), encoded by MetaCyc_GJAC_594_MONOMER.
- 2 H(+) + S-adenosyl-L-methionine + cobalt-precorrin-7 <-> CO(2) + S-adenosyl-L-homocysteine + cobalt-precorrin-8x in the intracellular. MNXR9219_i (EC 2.1.1.196), no gene assigned.
- cobalt-precorrin-8x <-> cobyrinate in the intracellular. MNXR37818_i, encoded by MetaCyc_GJAC_2709_MONOMER.
- 2 H2O + 2 ATP + 2 L-glutamine zwitterion + cobyrinate <-> 3 H(+) + 2 ADP + 2 L-glutamate + 2 phosphate + cob(II)yrinic acid a,c diamide(4-) in the intracellular. MNXR63614_i (EC 6.3.5.11), encoded by MetaCyc_GJAC_7011_MONOMER or MetaCyc_GJAC_6986_MONOMER or MetaCyc_GJAC_6766_MONOMER or MetaCyc_GJAC_6909_MONOMER or MetaCyc_GJAC_6518_MONOMER or MetaCyc_GJAC_6655_MONOMER or MetaCyc_GJAC_5903_MONOMER or MetaCyc_GJAC_1617_MONOMER or MetaCyc_GJAC_1979_MONOMER or MetaCyc_GJAC_3593_MONOMER or MetaCyc_GJAC_4219_MONOMER or MetaCyc_GJAC_4476_MONOMER.
- 3 H(+) + flavin mononucleotide + 2 cob(I)yrinate a,c-diamide <-> FMNH2 + 2 cob(II)yrinic acid a,c diamide(4-) in the intracellular. MNXR62101_i (EC 1.16.8.1), no gene assigned.
- H(+) + H2O + glycolaldehyde + flavin mononucleotide + HSO(3)(-) <-> 2-hydroxyethane-1-sulfonate + FMNH2 + dioxygen in the intracellular. MNXR55404_i (EC 1.14.14.5), encoded by MetaCyc_GJAC_5819_MONOMER or MetaCyc_GJAC_1132_MONOMER.
- H(+) + butanal + H2O + flavin mononucleotide + HSO(3)(-) <-> FMNH2 + dioxygen + butane-1-sulfonate in the intracellular. MNXR55407_i (EC 1.14.14.5), no gene assigned.
- H(+) + NADH(2-) + FMNH2 + dioxygen <-> 5,6-dimethylbenzimidazole + D-erythrose 4-phosphate(2-) + unknown + NAD(+) in the intracellular. MNXR23444_i (EC 1.14.99.40), no gene assigned.
- 3 H(+) + 2 NADH(2-) + L-histidine zwitterion <-> L-histidinol(1+) + H2O + 2 NAD(+) in the intracellular. L-Histidinol:NAD+ oxidoreductase (EC 1.1.1.23), encoded by Cyan7822_2269 or Cyan7822_5327 or MetaCyc_GJAC_2297_MONOMER or MetaCyc_GJAC_5381_MONOMER.
- 2 H(+) + NADH(2-) + urate <-> 9H-xanthine + H2O + NAD(+) in the intracellular. MNXR26379_i (EC 1.17.1.4), no gene assigned.
- NAD(+) <-> cyclic ADP-ribose: C15H20N5O13P2 + nicotinamide in the intracellular. RXN-13872, no gene assigned.
- cyclic ADP-ribose: C15H20N5O13P2 + H2O <-> ADP-D-ribose + H(+) in the intracellular. RXN-13873, no gene assigned.
- 2 H(+) + NADH(2-) + sirohydrochlorin <-> H(+) + precorrin-2(7-) + NAD(+) in the intracellular. MNXR61936_i (EC 1.3.1.76), encoded by MetaCyc_GJAC_3835_MONOMER.
- 4 H(+) + cobalt-precorrin-2 <-> precorrin-2(7-) + Co(2+) in the intracellular. MNXR63613_i (EC 4.99.1.3), no gene assigned.
- H(+) + precorrin-3A(7-) + S-adenosyl-L-homocysteine <-> S-adenosyl-L-methionine + precorrin-2(7-) in the intracellular. MNXR4115_i (EC 2.1.1.130), encoded by MetaCyc_GJAC_2029_MONOMER.
- S-adenosyl-L-homocysteine + precorrin-2(7-) <-> S-adenosyl-L-methionine + precorrin-1(8-) in the intracellular. MNXR6043_i (EC 2.1.1.107), no gene assigned.
- H(+) + S-adenosyl-L-homocysteine + precorrin-1(8-) <-> S-adenosyl-L-methionine + uroporphyrinogen III(8-) in the intracellular. S-adenosyl-L-methionine:uroporphyrinogen-III C-methyltransferase (EC 2.1.1.107), no gene assigned.
- H(+) + S-adenosyl-L-homocysteine + a phospholipid cyclopropane fatty acid <-> a phospholipid olefinic fatty acid + S-adenosyl-L-methionine in the intracellular. S-Adenosyl-L-methionine:unsaturated-phospholipid methyltransferase (cyclizing) (EC 2.1.1.79), encoded by MetaCyc_GJAC_6156_MONOMER.
- 2 H(+) + S-adenosyl-L-homocysteine + cobalt-precorrin-6A <-> S-adenosyl-L-methionine + cobalt-precorrin-5B in the intracellular. MNXR9218_i (EC 2.1.1.195), encoded by MetaCyc_GJAC_3569_MONOMER.
- H2O + cobalt-precorrin-5A <-> H(+) + cobalt-precorrin-5B + acetaldehyde in the intracellular. MNXR9226_i (EC 3.7.1.12), encoded by MetaCyc_GJAC_4439_MONOMER.
- 2 H2O + acetaldehyde <-> hydrogen peroxide + ethanol in the intracellular. MNXR1047_i (EC 1.11.1.6), encoded by MetaCyc_GJAC_2406_MONOMER.
- ethanol + phosphate <-> ethyl phosphate(2-) + H2O in the intracellular. MNXR23435_i (EC 3.1.3.1), encoded by MetaCyc_GJAC_6011_MONOMER or MetaCyc_GJAC_5482_MONOMER.
- 2 H(+) + precorrin-4(8-) + S-adenosyl-L-homocysteine <-> S-adenosyl-L-methionine + precorrin-3B in the intracellular. MNXR36765_i (EC 2.1.1.131), encoded by MetaCyc_GJAC_4439_MONOMER.
- H2O + NAD(+) + precorrin-3B <-> H(+) + NADH(2-) + precorrin-3A(7-) + dioxygen in the intracellular. MNXR37261_i (EC 1.14.13.83), no gene assigned.
- 2 H(+) + AMP + NMNH <-> NADH(2-) + H2O in the intracellular. MNXR9877_i (EC 3.6.1.18, 3.6.1.22, 3.6.1.9), encoded by MetaCyc_GJAC_2445_MONOMER.
- NADH(2-) + CO(2) + D-ribulose 5-phosphate(2-) <-> 6-phosphonatooxy-D-gluconate + NAD(+) in the intracellular. MNXR22552_i (EC 1.1.1.-), no gene assigned.
- DNA + NAD(+) + (deoxynucleotides)(m) <-> AMP + beta-nicotinamide D-ribonucleotide + (deoxynucleotides)(m) in the intracellular. MNXR61938_i (EC 6.5.1.2), encoded by MetaCyc_GJAC_3147_MONOMER.
- H2O + fatty aldehyde + NAD(+) <-> 2 H(+) + NADH(2-) + a 2,3,4-saturated fatty acid in the intracellular. MNXR64144_i (EC 1.2.1.-), no gene assigned.
- H(+) + NADH(2-) + an oxidized electron acceptor <-> AH2 + NAD(+) in the intracellular. NADH:acceptor oxidoreductase (EC 1.6.99.3, 1.6.99.5), encoded by MetaCyc_GJAC_3509_MONOMER or MetaCyc_GJAC_3622_MONOMER or MetaCyc_GJAC_5066_MONOMER or MetaCyc_GJAC_839_MONOMER or MetaCyc_GJAC_3870_MONOMER.
- AH2 + fumarate(2-) <-> succinate(2-) + an oxidized electron acceptor in the intracellular. succinate:acceptor oxidoreductase (EC 1.3.99.1), encoded by Cyan7822_1551 or Cyan7822_3071 or MetaCyc_GJAC_1576_MONOMER.
- pyruvate + AH2 <-> (S)-lactate + an oxidized electron acceptor in the intracellular. MNXR62000_i, encoded by MetaCyc_GJAC_4461_MONOMER.
- 2 H(+) + ascorbate + an oxidized electron acceptor <-> AH2 + Ascorbate radical in the intracellular. MNXR62255_i, no gene assigned.
- H(+) + 2-acetyllactate + an oxidized electron acceptor <-> CO(2) + butane-2,3-dione + AH2 in the intracellular. MNXR63289_i, no gene assigned.
- H2O + 3-demethylubiquinol-8 + an oxidized electron acceptor <-> 5-methoxy-2-methyl-3-octaprenylhydroquinone + AH2 + dioxygen in the intracellular. MNXR62055_i (EC 1.14.-.-), encoded by MetaCyc_GJAC_4480_MONOMER.
- H(+) + 5-methoxy-2-methyl-3-octaprenylhydroquinone + S-adenosyl-L-homocysteine <-> S-adenosyl-L-methionine + 6-methoxy-2-octaprenylhydroquinone in the intracellular. MNXR36762_i (EC 2.1.1.201), encoded by MetaCyc_GJAC_5372_MONOMER.
- H(+) + S-adenosyl-L-homocysteine + cobalt-precorrin-3 <-> S-adenosyl-L-methionine + cobalt-precorrin-2 in the intracellular. MNXR37815_i (EC 2.1.1.151), encoded by MetaCyc_GJAC_2029_MONOMER.
- H(+) + S-adenosyl-L-homocysteine + tRNA containing 5-methylaminomethyl-2-thiouridylate <-> S-adenosyl-L-methionine + a tRNA containing 5-aminomethyl-2-thiouridine in the intracellular. S-adenosyl-L-methionine:tRNA 5-methylaminomethyl-2-thiouridine methyltransferase (EC 2.1.1.61), encoded by MetaCyc_GJAC_1234_MONOMER.
- S-adenosyl-L-homocysteine + a methylated methyl acceptor <-> S-adenosyl-L-methionine + a demethylated methyl acceptor in the intracellular. MNXR49698_i (EC 2.1.1.-), no gene assigned.
- H(+) + S-adenosyl-L-homocysteine + ubiquinol-8 <-> S-adenosyl-L-methionine + 3-demethylubiquinol-8 in the intracellular. MNXR1632_i (EC 2.1.1.64), no gene assigned.
- H(+) + S-adenosyl-L-homocysteine + a DNA-N4-methylcytosine <-> DNA-Cytosines + S-adenosyl-L-methionine in the intracellular. MNXR61481_i (EC 2.1.1.113), encoded by MetaCyc_GJAC_4323_MONOMER.
- H(+) + plastoquinol-9 + S-adenosyl-L-homocysteine <-> S-adenosyl-L-methionine + 2-methyl-6-solanyl-1,4-benzoquinol in the intracellular. MNXR22520_i (EC 2.1.1.-), encoded by MetaCyc_GJAC_7_MONOMER.
- H2O + 2-methyl-6-solanyl-1,4-benzoquinol <-> 5 H(+) + nonaprenyl-4-hydroxybenzoate in the intracellular. MNXR37623_i, no gene assigned.
- precorrin-7: C44H52N4O14 + S-adenosyl-L-methionine <-> precorrin-8X(7-) + S-adenosyl-L-homocysteine + 2 H(+) in the intracellular. RXN-13826, encoded by MetaCyc_GJAC_104_MONOMER or MetaCyc_GJAC_2710_MONOMER.
- precorrin-6B + S-adenosyl-L-methionine <-> precorrin-7: C44H52N4O14 + S-adenosyl-L-homocysteine + CO(2) + 3 H(+) in the intracellular. RXN-13824, encoded by MetaCyc_GJAC_104_MONOMER or MetaCyc_GJAC_2710_MONOMER.
- H(+) + N2-dimethylguanine10 in tRNA + S-adenosyl-L-homocysteine <-> S-adenosyl-L-methionine + an N2-methylguanine10 in tRNA in the intracellular. MNXR62590_i, encoded by MetaCyc_GJAC_1917_MONOMER.
- H(+) + S-adenosyl-L-homocysteine + an N2-methylguanine10 in tRNA <-> S-adenosyl-L-methionine + a guanine10 in tRNA in the intracellular. MNXR57538_i (EC 2.1.1.214), no gene assigned.
- 2 H(+) + N2-dimethylguanine10 in tRNA + 2 S-adenosyl-L-homocysteine <-> 2 S-adenosyl-L-methionine + a guanine10 in tRNA in the intracellular. MNXR57535_i (EC 2.1.1.213), encoded by MetaCyc_GJAC_1917_MONOMER.
- 2 H(+) + 2-iminoacetate + 5'-deoxyadenosine + L-methionine zwitterion + 4-methylphenol + an oxidized electron acceptor <-> S-adenosyl-L-methionine + AH2 + L-tyrosine zwitterion in the intracellular. MNXR57578_i (EC 4.1.99.19), no gene assigned.
- H(+) + H2O + (Z)-3-aminoacrylate + an oxidized electron acceptor <-> AH2 + (Z)-3-aminoperacrylic acid in the intracellular. MNXR63946_i, no gene assigned.
- H(+) + NADPH + an oxidized electron acceptor <-> AH2 + NADP(+) in the intracellular. NADPH:acceptor oxidoreductase (EC 1.6.99.1, 1.6.99.6), encoded by MetaCyc_GJAC_1443_MONOMER or MetaCyc_GJAC_2928_MONOMER.
- 2 H(+) + 3 AH2 + heme b + 3 dioxygen <-> Fe(2+) + 3 H2O + biliverdin(2-) + carbon monoxide + 3 an oxidized electron acceptor in the intracellular. MNXR61977_i (EC 1.14.99.3), encoded by MetaCyc_GJAC_298_MONOMER or MetaCyc_GJAC_4310_MONOMER.
- 2 H2O + linoleate + an oxidized electron acceptor <-> AH2 + oleate + dioxygen in the intracellular. MNXR58323_i (EC 1.14.19.-, 1.14.19.6), encoded by MetaCyc_GJAC_6084_MONOMER or MetaCyc_GJAC_635_MONOMER or MetaCyc_GJAC_636_MONOMER or MetaCyc_GJAC_1775_MONOMER or MetaCyc_GJAC_3955_MONOMER or MetaCyc_GJAC_4865_MONOMER or MetaCyc_GJAC_5156_MONOMER or MetaCyc_GJAC_5429_MONOMER.